AGORA2 Helicobacter pylori GAM120Ai: Vitamin B2 metabolism
Organism: Helicobacter pylori GAM120Ai
11 reactions and 12 genes.
Reactions are grouped by the subsystem they have in other AGORA2 strains.

1. 3,4-Dihydroxy-2-butanone-4-phosphate synthase (DB4PS), EC 4.1.99.12
   D-ribulose 5-phosphate(2-) -> 3,4-dihydroxy-2-butanone 4-phosphate + Formate + H+  (cytoplasm)
   Genes: 1159029.3.524_6.peg
   MetaNetX MNXR26412

2. riboflavin synthase (RBFSa), EC 2.5.1.9
   4-(1-D-Ribitylamino)-5-aminouracil + 3,4-dihydroxy-2-butanone 4-phosphate -> 6,7-Dimethyl-8-(1-D-ribityl)lumazine + 2 H2O + phosphate  (cytoplasm)
   Genes: 1159029.3.235_8.peg
   MetaNetX MNXR82301

3. riboflavin synthase (RBFSb), EC 2.5.1.9
   2 6,7-Dimethyl-8-(1-D-ribityl)lumazine -> 4-(1-D-Ribitylamino)-5-aminouracil + Riboflavin  (cytoplasm)
   Genes: 1159029.3.217_10.peg
   MetaNetX MNXR84099

4. Riboflavin Kinase (RBFK), EC 2.7.1.26
   ATP + Riboflavin -> ADP + FMN + H+  (cytoplasm)
   Genes: 1159029.3.1577_17_19.peg
   KEGG R00549; MetaNetX MNXR103429

5. FMN Adenylyltransferase (FMNAT), EC 2.7.7.2
   ATP + FMN + H+ -> FAD + Diphosphate  (cytoplasm)
   Genes: 1159029.3.1577_17_19.peg
   Rhea 17240; KEGG R00161; MetaNetX MNXR95501

6. diaminohydroxyphosphoribosylaminopryrimidine deaminase (25drapp) (DHPPDA2), EC 3.5.4.26
   2,5-Diamino-6-(ribosylamino)-4-(3H)-pyrimidinone 5-phosphate + H2O + H+ -> 5-Amino-6-(5-phosphoribosylamino)uracil + Ammonium  (cytoplasm)
   Genes: 1159029.3."1098_4.peg or 1159029.3.1361_2_5".peg

7. 5-amino-6-(5-phosphoribosylamino)uracil reductase (APRAUR), EC 1.1.1.193
   5-Amino-6-(5-phosphoribosylamino)uracil + H+ + NADPH -> 5-Amino-6-(5-phosphoribitylamino)uracil + NADP+  (cytoplasm)
   Genes: 1159029.3.1361_2_5.peg
   MetaNetX MNXR745

8. Ferroxidase (FERO), EC 1.16.3.1
   4 Fe2+ + 4 H+ + O2 -> 4 Fe3+ + 2 H2O  (cytoplasm)
   Genes: HMPREF1401_RS03325
   MetaNetX MNXR2250

9. GTP cyclohydrolase II (GTPCII), EC 3.5.4.25
   GTP + 3 H2O -> 2,5-Diamino-6-hydroxy-4-(5-phosphoribosylamino)-pyrimidine + Formate + 2 H+ + Diphosphate  (cytoplasm)
   Genes: 1159029.3."524_6.peg or 1159029.3.526".peg
   MetaNetX MNXR2835

10. diaminohydroxyphosphoribosylaminopyrimidine deaminase (DHPPDA), EC 3.5.4.26
   2,5-Diamino-6-hydroxy-4-(5-phosphoribosylamino)-pyrimidine + H2O + H+ -> 5-Amino-6-(5-phosphoribosylamino)uracil + Ammonium  (cytoplasm)
   Genes: HMPREF1401_RS04555 and HMPREF1401_RS04555
   MetaNetX MNXR82287

11. GTP diphosphokinase (GTPDPK), EC 2.7.6.5
   ATP + GTP -> AMP + Guanosine 3-diphosphate 5-triphosphate + H+  (cytoplasm)
   Genes: HMPREF1401_RS09500
   MetaNetX MNXR69192